# One carbon pool by folate - Pseudomonas putida H8234
KEGG pathway pput00670
Organism: Pseudomonas putida H8234 (Prokaryotes > Bacteria > other Gammaproteobacteria > Pseudomonas)
Genes are placed on KEGG's reference pathway by orthology. The organism may not use every step.
Class: Metabolism > Metabolism of cofactors and vitamins

Betaine biosynthesis, choline => betaine (module M00555, complete in this genome):
1. Choline => Betaine aldehyde. Choline + Acceptor <=> Betaine aldehyde + Reduced acceptor (R01025, EC 1.1.99.1). Catalysed by choline dehydrogenase: L483_10980, L483_30460.
2. Betaine aldehyde => Betaine. Betaine aldehyde + NAD+ + H2O <=> Betaine + NADH + 2 H+ (R02565, EC 1.2.1.8). Catalysed by betaine-aldehyde dehydrogenase: L483_03615, L483_30455. Alternatively: Betaine aldehyde + NADP+ + H2O <=> Betaine + NADPH + 2 H+ (R02566, EC 1.2.1.8). Catalysed by betaine-aldehyde dehydrogenase: L483_03615, L483_30455.

C1-unit interconversion, prokaryotes (module M00140, partly present):
1. Tetrahydrofolate <=> 5,10-Methylenetetrahydrofolate. 5,10-Methylenetetrahydrofolate + Glycine + H2O <=> Tetrahydrofolate + L-Serine (R00945, EC 2.1.2.1). Catalysed by glycine hydroxymethyltransferase: glyA (L483_01640), glyA (L483_03410), glyA (L483_11005).
2. 5,10-Methylenetetrahydrofolate <=> 5,10-Methenyltetrahydrofolate. 5,10-Methylenetetrahydrofolate + NADP+ <=> 5,10-Methenyltetrahydrofolate + NADPH (R01220, EC 1.5.1.5). Catalysed by methylenetetrahydrofolate dehydrogenase (NADP+) / methenyltetrahydrofolate cyclohydrolase: L483_09235, L483_16960, L483_19865.
3. 5,10-Methenyltetrahydrofolate <=> 10-Formyltetrahydrofolate. 5,10-Methenyltetrahydrofolate + H2O <=> 10-Formyltetrahydrofolate + H+ (R01655, EC 3.5.4.9). Catalysed by methylenetetrahydrofolate dehydrogenase (NADP+) / methenyltetrahydrofolate cyclohydrolase: L483_09235, L483_16960, L483_19865.
4. 10-Formyltetrahydrofolate <=> Tetrahydrofolate. Reaction R00943. No gene is listed for this step.

Methionine degradation (module M00035, partly present):
1. L-Methionine => S-Adenosyl-L-methionine. Orthophosphate + Diphosphate + S-Adenosyl-L-methionine <=> ATP + L-Methionine + H2O (R00177, EC 2.5.1.6). Catalysed by S-adenosylmethionine synthetase: L483_29985.
2. S-Adenosyl-L-methionine => S-Adenosyl-L-homocysteine. S-Adenosyl-L-methionine + DNA cytosine <=> S-Adenosyl-L-homocysteine + 5-Methylcytosine in DNA (R04858, EC 2.1.1.37). Catalysed by DNA (cytosine-5)-methyltransferase 1: L483_08145, L483_16235.
3. S-Adenosyl-L-homocysteine => L-Homocysteine. S-Adenosyl-L-homocysteine + H2O <=> Adenosine + L-Homocysteine (R00192, EC 3.13.2.1). Catalysed by adenosylhomocysteinase: L483_30030.
4. L-Serine + L-Homocysteine => L-Cystathionine. Reaction R01290. No gene is listed for this step.

Further reactions:
L-Cystathionine => L-Cysteine. L-Cystathionine + H2O <=> L-Cysteine + Ammonia + 2-Oxobutanoate (R01001, EC 4.4.1.1). Catalysed by cystathionine gamma-lyase: L483_25075.
5-Methyltetrahydrofolate <=> Tetrahydrofolate. 5-Methyltetrahydrofolate + L-Homocysteine <=> Tetrahydrofolate + L-Methionine (R00946, EC 2.1.1.13). Catalysed by 5-methyltetrahydrofolate--homocysteine methyltransferase: metH (L483_09640).
Tetrahydrofolate <=> 5,10-Methylenetetrahydrofolate. [Protein]-S8-aminomethyldihydrolipoyllysine + Tetrahydrofolate <=> Dihydrolipoylprotein + 5,10-Methylenetetrahydrofolate + Ammonia (R04125, EC 2.1.2.10). Catalysed by glycine cleavage system T protein (aminomethyltransferase): gcvT (L483_04800), gcvT (L483_14465), gcvT (L483_31140).
5,10-Methylenetetrahydrofolate <=> Dihydrofolate. dUMP + 5,10-Methylenetetrahydrofolate <=> Dihydrofolate + dTMP (R02101, EC 2.1.1.45). Catalysed by thymidylate synthase: thyA (L483_30840).
Dihydrofolate <=> Tetrahydrofolate. Tetrahydrofolate + NAD+ <=> Dihydrofolate + NADH + H+ (R00936, EC 1.5.1.3). Catalysed by dihydrofolate reductase: L483_30795; dihydromonapterin reductase / dihydrofolate reductase: L483_27615.
Dihydrofolate <=> Tetrahydrofolate. Tetrahydrofolate + NADP+ <=> Dihydrofolate + NADPH + H+ (R00939, EC 1.5.1.3). Catalysed by dihydrofolate reductase: L483_30795; dihydromonapterin reductase / dihydrofolate reductase: L483_27615.
5,10-Methylenetetrahydrofolate => 5-Methyltetrahydrofolate. 5-Methyltetrahydrofolate + NAD+ <=> 5,10-Methylenetetrahydrofolate + NADH + H+ (R07168, EC 1.5.1.54). Catalysed by methylenetetrahydrofolate reductase (NADH): L483_27685, L483_30035.
5,10-Methenyltetrahydrofolate => Folinic acid. Folinic acid <=> 5,10-Methenyltetrahydrofolate + H2O (R02300, EC 2.1.2.10). Catalysed by glycine cleavage system T protein (aminomethyltransferase): gcvT.
Folinic acid => 5,10-Methenyltetrahydrofolate. ATP + Folinic acid + H+ <=> ADP + Orthophosphate + 5,10-Methenyltetrahydrofolate (R02301, EC 6.3.3.2). Catalysed by 5-formyltetrahydrofolate cyclo-ligase: L483_31190.
5,10-Methenyltetrahydrofolate => Tetrahydrofolate. 5'-Phosphoribosylglycinamide + 5,10-Methenyltetrahydrofolate + H2O <=> 5'-Phosphoribosyl-N-formylglycinamide + Tetrahydrofolate (R04326, EC 2.1.2.2). Catalysed by phosphoribosylglycinamide formyltransferase 1: purN (L483_05875).
10-Formyltetrahydrofolate => Tetrahydrofolate. 10-Formyltetrahydrofolate + H2O <=> Formate + Tetrahydrofolate (R00944, EC 3.5.1.10). Catalysed by formyltetrahydrofolate deformylase: L483_01665, L483_16955, L483_19860, L483_26630.
10-Formyltetrahydrofolate <=> Tetrahydrofolate. 10-Formyltetrahydrofolate + 5'-Phosphoribosylglycinamide <=> Tetrahydrofolate + 5'-Phosphoribosyl-N-formylglycinamide (R04325, EC 2.1.2.2). Catalysed by phosphoribosylglycinamide formyltransferase 1: purN.
10-Formyltetrahydrofolate <=> Tetrahydrofolate. 10-Formyltetrahydrofolate + 1-(5'-Phosphoribosyl)-5-amino-4-imidazolecarboxamide <=> Tetrahydrofolate + 1-(5'-Phosphoribosyl)-5-formamido-4-imidazolecarboxamide (R04560, EC 2.1.2.3). Catalysed by phosphoribosylaminoimidazolecarboxamide formyltransferase / IMP cyclohydrolase: purH (L483_29245).
Folate => Tetrahydrofolate. Tetrahydrofolate + 2 NAD+ <=> Folate + 2 NADH + 2 H+ (R00937, EC 1.5.1.3). Catalysed by dihydrofolate reductase: L483_30795.
Folate => Tetrahydrofolate. Tetrahydrofolate + 2 NADP+ <=> Folate + 2 NADPH + 2 H+ (R00940, EC 1.5.1.3). Catalysed by dihydrofolate reductase: L483_30795.
Folate <=> Dihydrofolate. Dihydrofolate + NAD+ <=> Folate + NADH + H+ (R02235, EC 1.5.1.3). Catalysed by dihydrofolate reductase: L483_30795.
Folate <=> Dihydrofolate. Dihydrofolate + NADP+ <=> Folate + NADPH + H+ (R02236, EC 1.5.1.3). Catalysed by dihydrofolate reductase: L483_30795.

Other genes on the map:
L483_04810: glycine dehydrogenase [K00281; EC 1.4.4.2]
L483_11000: glycine dehydrogenase [K00281; EC 1.4.4.2]
L483_14460: glycine dehydrogenase [K00281; EC 1.4.4.2]
L483_31130: glycine dehydrogenase [K00281; EC 1.4.4.2]
L483_16705: dihydrolipoamide dehydrogenase [K00382; EC 1.8.1.4]
L483_23270: dihydrolipoamide dehydrogenase [K00382; EC 1.8.1.4]
L483_24365: dihydrolipoamide dehydrogenase [K00382; EC 1.8.1.4]
L483_31975: dihydrolipoamide dehydrogenase [K00382; EC 1.8.1.4]
L483_04815: glycine cleavage system protein H [K02437]
L483_10995: glycine cleavage system protein H [K02437]
L483_31135: glycine cleavage system protein H [K02437]

Modules complete in this genome:
Betaine biosynthesis, choline => betaine (M00555)
Glycine cleavage system (M00621)
